Cardiolipin Biosynthesis CL(i-12:0/a-21:0/i-24:0/i-24:0) (SMP0050736, PW051644)

Organism: Homo sapiens
Category: Disease

Summary
Cardiolipin (CL) is an important component of the inner mitochondrial membrane where it constitutes about 20% of the total lipid composition. It is essential for the optimal function of numerous enzymes that are involved in mitochondrial energy metabolism. (Wikipedia) Cardiolipin biosynthesis occurs mainly in the mitochondria, but there also exists an alternative synthesis route for CDP-diacylglycerol that takes place in the endoplasmic reticulum. This second route may supplement this pathway. All membrane-localized enzymes are coloured dark green in the image. First, dihydroxyacetone phosphate (or glycerone phosphate) from glycolysis is used by the cytosolic enzyme glycerol-3-phosphate dehydrogenase [NAD(+)] to synthesize sn-glycerol 3-phosphate. Second, the mitochondrial outer membrane enzyme glycerol-3-phosphate acyltransferase esterifies an acyl-group to the sn-1 position of sn-glycerol 3-phosphate to form 1-acyl-sn-glycerol 3-phosphate (lysophosphatidic acid or LPA). Third, the enzyme 1-acyl-sn-glycerol-3-phosphate acyltransferase converts LPA into phosphatidic acid (PA or 1,2-diacyl-sn-glycerol 3-phosphate) by esterifying an acyl-group to the sn-2 position of the glycerol backbone. PA is then transferred to the inner mitochondrial membrane to continue cardiolipin synthesis. Fourth, magnesium-dependent phosphatidate cytidylyltransferase catalyzes the conversion of PA into CDP-diacylglycerol. Fifth, CDP-diacylglycerol--glycerol-3-phosphate 3-phosphatidyltransferase synthesizes phosphatidylglycerophosphate (PGP). Sixth, phosphatidylglycerophosphatase and protein-tyrosine phosphatase dephosphorylates PGP to form phosphatidylglycerol (PG). Last, cardiolipin synthase catalyzes the synthesis of cardiolipin by transferring a phosphatidyl group from a second CDP-diacylglycerol to PG. It requires a divalent metal cation cofactor. Newly synthesized cardiolipins undergo remodeling, a process carried out by the enzyme tafazzin. A mutated tafazzin gene disrupts this post-synthetic remodeling and causes Barth syndrome (BTHS), an X-linked human disease (PMID: 16973164). BTHS patients seem to lack acyl specificity and consequently, many potential cardiolipin species can exist (PMID: 16226238).

Proteins
Phosphatidate cytidylyltransferase 2 (CDS2, O95674); Cardiolipin synthase (CRLS1, Q9UJA2); CDP-diacylglycerol--glycerol-3-phosphate 3-phosphatidyltransferase, mitochondrial (PGS1, Q32NB8); Glycerol-3-phosphate acyltransferase 1, mitochondrial (GPAM, Q9HCL2); Glycerol-3-phosphate dehydrogenase [NAD(+)], cytoplasmic (GPD1, P21695); Phosphatidylglycerophosphatase and protein-tyrosine phosphatase 1 (PTPMT1, Q8WUK0); 1-acyl-sn-glycerol-3-phosphate acyltransferase epsilon (AGPAT5, Q9NUQ2)

Metabolites
Anteisoheneicosanoyl-CoA; CDP-DG(i-12:0/a-21:0); CDP-DG(i-24:0/i-24:0); CL(i-12:0/a-21:0/i-24:0/i-24:0); Coenzyme A; Cytidine monophosphate; Cytidine triphosphate; Dihydroxyacetone phosphate; Glycerol 3-phosphate; Hydrogen Ion; Isododecanoyl-CoA; LPA(i-12:0/0:0); NAD; NADH; PA(i-12:0/a-21:0); PG(i-12:0/a-21:0); PGP(i-12:0/a-21:0); Phosphate; Pyrophosphate; Water

Reactions and transport
1. NADH + Dihydroxyacetone phosphate + Hydrogen Ion => NAD + Glycerol 3-phosphate; enzyme: Glycerol-3-phosphate dehydrogenase [NAD(+)], cytoplasmic (GPD1)
2. Isododecanoyl-CoA + Glycerol 3-phosphate => Coenzyme A + LPA(i-12:0/0:0); enzyme: Glycerol-3-phosphate acyltransferase 1, mitochondrial (GPAM)
3. LPA(i-12:0/0:0) + Anteisoheneicosanoyl-CoA => Coenzyme A + PA(i-12:0/a-21:0); enzyme: 1-acyl-sn-glycerol-3-phosphate acyltransferase epsilon (AGPAT5)
4. Cytidine triphosphate + PA(i-12:0/a-21:0) => CDP-DG(i-12:0/a-21:0) + Pyrophosphate; enzyme: Phosphatidate cytidylyltransferase 2 (CDS2); EC 2.7.7.41
5. CDP-DG(i-12:0/a-21:0) + Glycerol 3-phosphate => Cytidine monophosphate + PGP(i-12:0/a-21:0); enzyme: CDP-diacylglycerol--glycerol-3-phosphate 3-phosphatidyltransferase, mitochondrial (PGS1); EC 2.7.8.5
6. Water + PGP(i-12:0/a-21:0) => Phosphate + PG(i-12:0/a-21:0); enzyme: Phosphatidylglycerophosphatase and protein-tyrosine phosphatase 1 (PTPMT1)
7. CDP-DG(i-24:0/i-24:0) + PG(i-12:0/a-21:0) => Cytidine monophosphate + CL(i-12:0/a-21:0/i-24:0/i-24:0); enzyme: Cardiolipin synthase (CRLS1)

Linked pathways
Glycolysis via Dihydroxyacetone phosphate

References
PMID 16678169, PMID 21173190, PMID 22409430, PMID 18238778, PMID 16460752, PMID 24549054, PMID 7772607, PMID 14702039, PMID 17974005